Cardiolipin Biosynthesis CL(16:1(9Z)/16:1(9Z)/20:4(5Z,8Z,11Z,14Z)/18:1(9Z)) (SMP0093037, PW094058)

Organism: Rattus norvegicus
Category: Metabolic

Description
Cardiolipin (CL) is an important component of the inner mitochondrial membrane where it constitutes about 20% of the total lipid composition. It is essential for the optimal function of numerous enzymes that are involved in mitochondrial energy metabolism (Wikipedia). Cardiolipin biosynthesis occurs mainly in the mitochondria, but there also exists an alternative synthesis route for CDP-diacylglycerol that takes place in the endoplasmic reticulum. This second route may supplement this pathway. All membrane-localized enzymes are coloured dark green in the image. First, dihydroxyacetone phosphate (or glycerone phosphate) from glycolysis is used by the cytosolic enzyme glycerol-3-phosphate dehydrogenase [NAD(+)] to synthesize sn-glycerol 3-phosphate. Second, the mitochondrial outer membrane enzyme glycerol-3-phosphate acyltransferase esterifies an acyl-group to the sn-1 position of sn-glycerol 3-phosphate to form 1-acyl-sn-glycerol 3-phosphate (lysophosphatidic acid or LPA). Third, the enzyme 1-acyl-sn-glycerol-3-phosphate acyltransferase converts LPA into phosphatidic acid (PA or 1,2-diacyl-sn-glycerol 3-phosphate) by esterifying an acyl-group to the sn-2 position of the glycerol backbone. PA is then transferred to the inner mitochondrial membrane to continue cardiolipin synthesis. Fourth, magnesium-dependent phosphatidate cytidylyltransferase catalyzes the conversion of PA into CDP-diacylglycerol. Fifth, CDP-diacylglycerol--glycerol-3-phosphate 3-phosphatidyltransferase synthesizes phosphatidylglycerophosphate (PGP). Sixth, phosphatidylglycerophosphatase and protein-tyrosine phosphatase dephosphorylates PGP to form phosphatidylglycerol (PG). Last, cardiolipin synthase catalyzes the synthesis of cardiolipin by transferring a phosphatidyl group from a second CDP-diacylglycerol to PG. It requires a divalent metal cation cofactor.

Reactions and transport
1. NADH + Dihydroxyacetone phosphate + Hydrogen Ion => NAD + Glycerol 3-phosphate; catalyst: Glycerol-3-phosphate dehydrogenase [NAD(+)], cytoplasmic (Gpd1l)
2. Palmitoleyl-CoA + Glycerol 3-phosphate => Coenzyme A + LPA(16:1(9Z)/0:0); catalyst: Glycerol-3-phosphate acyltransferase 2, mitochondrial (Gpat2)
3. LPA(16:1(9Z)/0:0) + Palmitoleyl-CoA => Coenzyme A + PA(16:1(9Z)/16:1(9Z)); catalyst: 1-acylglycerol-3-phosphate O-acyltransferase 1
4. Transport: PA(16:1(9Z)/16:1(9Z)) [Mitochondrial Outer Membrane] => PA(16:1(9Z)/16:1(9Z)) [Mitochondrial Inner Membrane]
5. Cytidine triphosphate + PA(16:1(9Z)/16:1(9Z)) => CDP-DG(16:1(9Z)/16:1(9Z)) + Pyrophosphate; catalyst: Phosphatidate cytidylyltransferase (Cds2); EC 2.7.7.41
6. CDP-DG(16:1(9Z)/16:1(9Z)) + Glycerol 3-phosphate => Cytidine monophosphate + PGP(16:1(9Z)/16:1(9Z)); catalyst: CDP-diacylglycerol--glycerol-3-phosphate 3-phosphatidyltransferase (Pgs1); EC 2.7.8.5
7. PGP(16:1(9Z)/16:1(9Z)) + Water => PG(16:1(9Z)/16:1(9Z)) + Phosphate; catalyst: Phosphatidylglycerophosphatase and protein-tyrosine phosphatase 1 (Ptpmt1)
8. CDP-DG(20:4(5Z,8Z,11Z,14Z)/18:1(9Z)) + PG(16:1(9Z)/16:1(9Z)) => Cytidine monophosphate + CL(16:1(9Z)/16:1(9Z)/20:4(5Z,8Z,11Z,14Z)/18:1(9Z)); catalyst: Cardiolipin synthase (CMP-forming) (Crls1)

Linked pathways
Glycolysis via Dihydroxyacetone phosphate

Proteins
Phosphatidate cytidylyltransferase (Cds2, G3V8W2); Phosphatidylglycerophosphatase and protein-tyrosine phosphatase 1 (Ptpmt1, G3V7B6); CDP-diacylglycerol--glycerol-3-phosphate 3-phosphatidyltransferase (Pgs1, D4A5W8); Cardiolipin synthase (CMP-forming) (Crls1, Q5U2V5); Glycerol-3-phosphate dehydrogenase [NAD(+)] (Gpd1l, D3ZAP9); Glycerol-3-phosphate acyltransferase 2, mitochondrial (Gpat2, D3ZI76); 1-acylglycerol-3-phosphate O-acyltransferase 1

Metabolites
CDP-DG(16:1(9Z)/16:1(9Z)); CDP-DG(20:4(5Z,8Z,11Z,14Z)/18:1(9Z)); CL(16:1(9Z)/16:1(9Z)/20:4(5Z,8Z,11Z,14Z)/18:1(9Z)); Coenzyme A; Cytidine monophosphate; Cytidine triphosphate; Dihydroxyacetone phosphate; Glycerol 3-phosphate; Hydrogen Ion; LPA(16:1(9Z)/0:0); NAD; NADH; PA(16:1(9Z)/16:1(9Z)); PG(16:1(9Z)/16:1(9Z)); PGP(16:1(9Z)/16:1(9Z)); Palmitoleyl-CoA; Phosphate; Pyrophosphate; Water